Phenylalanine metabolism in an organism or community that the file does not name
Subsystem of 1234_or_mb1_mdr_rdr_dp_mb2_lib_bz_fix (JorgeAEP/JorgeEspejel_MasterThesis), a genome-scale metabolic model of an organism or community that the file does not name. It holds 3 reactions and 3 genes.
The model file names no subsystems; reactions are grouped by the subsystem or pathway that their identifiers have in BiGG, VMH, KEGG or MetaCyc, so a group may be only a fragment of its pathway.

reaction | equation | compartment | EC | gene rule | PMID
PHACOAOR: Phenylacetyl-CoA oxygenase/reductase | Hydrogen + O2 + Phenylacetyl-CoA → 1,2-Dihydroxy-1,2-dihydrophenylacetyl-CoA | cytosol | - | - | -
PHET: D Amino acid dehydrogenase  phe D | FAD + H2O + D-phenylalanine → FADH2 + Ammonium + Phenylpyruvate | cytosol | - | ECPGAH_04934 | -
PPOR: Phenylpyruvate:oxygen oxidoreductase (hydroxylating,decarboxylating) | O2 + Phenylpyruvate → 2-Hydroxyphenylacetate + CO2 | cytosol | 1.13.11.27 | ECPGAH_02893 or ECPGAH_03525 | -